Biosynthesis of ansamycins in Ignicoccus hospitalis (strain KIN4/I / DSM 18386 / JCM 14125)
Subsystem of Path2Models BMID000000140692, a genome-scale metabolic model of Ignicoccus hospitalis (strain KIN4/I / DSM 18386 / JCM 14125). It holds 1 reaction and 2 genes.
The model assigns no subsystems; reactions are grouped by the KEGG pathway of their KEGG reaction, so a group may be only a fragment of its pathway. Arrows are two-way because the pipeline did not curate directions.

- sedoheptulose 7-phosphate(2-) + 1-deoxy-1-imino-D-erythrose 4-phosphate <=> 3-amino-3-deoxy-D-fructose 6-phosphate + D-ribose 5-phosphate in the intracellular. sedoheptulose-7-phosphate:D-glyceraldehyde-3-phosphate glycolaldehydetransferase (EC 2.2.1.-, 2.2.1.1), encoded by IGNI_RS04595 [Igni_0891] or IGNI_RS06520 [Igni_1267].

Genes: IGNI_RS04595, IGNI_RS06520